One subsystem of 909952.3 (emmamglass/PATHGENN), a genome-scale metabolic model of Cutibacterium acnes 266: 40 reactions and 52 genes.
The model file names no subsystems; reactions are grouped by the subsystem or pathway that their identifiers have in BiGG, VMH, KEGG or MetaCyc, so a group may be only a fragment of its pathway.
Gene identifiers with a prefix, such as pac:PPA0953, appear to be sequence matches in KEGG and can belong to other species.

reaction | equation | compartment | EC | gene rule | PMID
CobT | Dimethylbenzimidazole + Nicotinate ribonucleotide <-> alpha-Ribazole 5'-phosphate + H+ + Niacin | cytosol | 2.4.2.21 | pac:PPA0953 or bpsa:BBU_1201 or bpl:BURPS1106A_1037 or pak:HMPREF0675_3475 | -
alpha-ribazole 5-phosphate phosphatase | H2O + alpha-Ribazole 5'-phosphate -> alpha-Ribazole + Phosphate | cytosol | 3.1.3.73 | mhas:MHAS_01469 or tsm:ASU32_15100 | -
Cobs | alpha-Ribazole + Adenosylcobinamide-GDP <-> GMP + Calomide + H+ | cytosol | 2.7.8.26 | paw:PAZ_c04540 | -
Atp:Cob(I)Alamin Co-Beta-Adenosyltransferase | Cbl + ATP <-> Calomide + Triphosphate | cytosol | 2.5.1.17 | pac:PPA1236 or pac:PPA0437 | -
ATP:cobinamide Cobeta-adenosyltransferase | Cobinamide + ATP <-> Triphosphate + Adenosyl cobinamide | cytosol | 2.5.1.17 | pac:PPA1236 or pac:PPA0437 | -
ATP:cob(I)yrinic acid-a,c-diamide Cobeta-adenosyltransferase | Cob(I)yrinate diamide + ATP <-> Adenosyl cobyrinate diamide + Triphosphate | cytosol | 2.5.1.17 | pac:PPA1236 or pac:PPA0437 | -
adenosylcobyric acid synthase (glutamine-hydrolysing) | Adenosyl cobyrinate diamide + 4 H2O + 4 ATP + 4 L-Glutamine <-> Adenosylcobyric acid + 4 ADP + 4 Phosphate + 4 L-Glutamate + 4 H+ | cytosol | 6.3.5.10 | pac:PPA0419 or sal:Sala_2756 | -
Cobyrinate:L-Glutamine Amido-Ligase (Adp-Forming) | 2 H2O + 2 ATP + 2 L-Glutamine + Cobyrinate <-> 2 ADP + 2 Phosphate + 2 L-Glutamate + 2 H+ + Cob(II)yrinate diamide | cytosol | 6.3.5.11 | pak:HMPREF0675_3472 | -
rxn06887 | 2 H2O + 2 ATP + 2 L-Glutamine + Hydrogenobyrinate <-> 2 ADP + 2 Phosphate + 2 L-Glutamate + 2 H+ + Hydrogenobyrinate diamide | cytosol | 6.3.5.9 | pak:HMPREF0675_3472 | -
Hydrogenobyrinic-Acid-A,C-Diamide:Cobalt Cobalt-Ligase (Adp-Forming) | Hydrogenobyrinate diamide + H2O + ATP + Co2+ <-> Cob(II)yrinate diamide + ADP + Phosphate + 5 H+ | cytosol | 6.6.1.2 | pra:PALO_10095 or paw:PAZ_c08410 or paw:PAZ_c01100 | -
Adenosylcobinamide-Phosphate Synthase | (R)-1-Aminopropan-2-yl phosphate + ATP + Adenosylcobyric acid <-> Adenosyl cobinamide phosphate + ADP + Phosphate + H+ | cytosol | 6.3.1.10 | pak:HMPREF0675_3451 | -
adenosylcobyric acid:(R)-1-aminopropan-2-ol ligase (ADP-forming) | 1-Aminopropan-2-ol + ATP + Adenosylcobyric acid <-> ADP + Phosphate + H+ + Adenosyl cobinamide | cytosol | 6.3.1.10 | pak:HMPREF0675_3451 | -
Ferroxidase, Iron Ii:Oxygen Oxidoreductase | 4 Fe2+ + O2 + 4 H+ <-> 4 fe3 + 2 H2O | cytosol | 1.16.3.1 | noo:FE634_09205 | -
Anaerobic Cobalt Chelatase | Co2+ + Sirohydrochlorin <-> Cobalt-precorrin 2 + 2 H+ | cytosol | 4.99.1.3 | lgo:JCM16774_2166 or stsi:A4E84_09375 or paw:PAZ_c04350 or kal:KALB_1452 | -
S-adenosyl-L-methionine:cobalt-factor-II C20-methyltransferase | S-Adenosyl-L-methionine + Cobalt-precorrin 2 <-> Cobalt-factor III + S-Adenosyl-homocysteine + H+ | cytosol | 2.1.1.151 | paw:PAZ_c04320 | -
S-Adenosyl-L-methionine:precorrin-3B C17-methyltransferase | Precorrin 3B + S-Adenosyl-L-methionine <-> Precorrin 4 + S-Adenosyl-homocysteine + 2 H+ | cytosol | 2.1.1.131 | paw:PAZ_c04340 | -
precorrin-3B C17-methyltransferase | Cobalt-precorrin 3 + S-Adenosyl-L-methionine <-> Cobalt-precorrin 4 + S-Adenosyl-homocysteine + H+ | cytosol | 2.1.1.131 | paw:PAZ_c04340 | -
Uroporphyrinogen Methyltransferase | 2 S-Adenosyl-L-methionine + UroporphyrinogenIII <-> Precorrin 2 + 2 S-Adenosyl-homocysteine + H+ | cytosol | 2.1.1.107 | fll:EI427_04130 or pak:HMPREF0675_3473 or pac:PPA0323 | -
S-Adenosyl-L-methionine:precorrin-4 C20-methyltransferase | S-Adenosyl-L-methionine + Precorrin 2 <-> Precorrin 3A + S-Adenosyl-homocysteine + H+ | cytosol | 2.1.1.130 | paw:PAZ_c04320 | -
S-adenosyl-L-methionine:precorrin-4 C11 methyltransferase | S-Adenosyl-L-methionine + Precorrin 4 <-> Precorrin 5 + S-Adenosyl-homocysteine + H+ | cytosol | 2.1.1.133 | pac:PPA0421 | -
Precorrin-4 C11-Methyltransferase | S-Adenosyl-L-methionine + Cobalt-precorrin 4 <-> S-Adenosyl-homocysteine + Cobalt-precorrin 5 | cytosol | 2.1.1.133 | pac:PPA0421 | -
Precorrin 5 <=> Precorrin 6X | H2O + S-Adenosyl-L-methionine + Precorrin 5 <-> S-Adenosyl-homocysteine + Acetate + 2 H+ + Precorrin 6A | cytosol | 2.1.1.152 | pak:HMPREF0675_4977 | -
S-Adenosyl-L-Methionine:Cobalt-Precorrin-5B (C1)-Methyltransferase | S-Adenosyl-L-methionine + Cobalt-precorrin 5B <-> S-Adenosyl-homocysteine + H+ + Cobalt-precorrin 6 | cytosol | 2.1.1.195 | pth:PTH_0951 or fpr:FP2_02770 or fpa:FPR_29210 | -
S-Adenosyl-L-Methionine:1-Precorrin-6Y C5,15-Methyltransferase (C-12-Decarboxylating) | Precorrin 6B + 2 S-Adenosyl-L-methionine <-> Precorrin 8 + CO2 + 2 S-Adenosyl-homocysteine + 2 H+ | cytosol | 2.1.1.132 | pac:PPA0436 | -
Precorrin 8X 11,12-methylmutase | Precorrin 8 + 3 H+ <-> Hydrogenobyrinate | cytosol | 5.4.1.2, 5.4.99.61 | pak:HMPREF0675_3464 | -
precorrin-6A reductase | Cobalt-precorrin 6 + NADPH + 2 H+ <-> Cobalt-precorrin 6B + NADP | cytosol | 1.3.1.54 | pak:HMPREF0675_3474 | -
precorrin-6Y:NADP+ oxidoreductase | Precorrin 6B + NADP <-> Precorrin 6A + NADPH + H+ | cytosol | 1.3.1.54 | pak:HMPREF0675_3474 | -
Cobalt-Precorrin5A Hydrolase | Cobalt-precorrin 5 + H2O <-> Cobalt-precorrin 5B + H+ + Acetaldehyde | cytosol | 3.7.1.12 | paw:PAZ_c04340 | -
RXN-10642 | UroporphyrinogenI + 4 H+ -> CoproporphyrinogenI + 4 CO2 | cytosol | 4.1.1.37 | paw:PAZ_c03250 | -
(S)-4-Amino-5-oxopentanoate 4,5-aminomutase | L-Glutamate1-semialdehyde <-> 5-Aminolevulinate | cytosol | 5.4.3.8 | paw:PAZ_c03200 or ckp:ckrop_1905 | -
5-Aminolevulinate hydro-lyase(adding 5-aminolevulinate and | 2 5-Aminolevulinate -> 2 H2O + H+ + Porphobilinogen | cytosol | 4.2.1.24 | pac:PPA0302 | -
(4-[2-carboxyethyl]-3-[carboxymethyl]pyrrol-2-yl)methyltransferase (hydrolysing) | 4 Porphobilinogen + H2O -> Hydroxymethylbilane + 4 NH3 | cytosol | 2.5.1.61, 4.3.1.8 | pav:TIA2EST22_01535 | -
Hydroxymethylbilane hydro-lyase(cyclizing) | Hydroxymethylbilane <-> H2O + UroporphyrinogenIII | cytosol | 4.2.1.75 | pac:PPA0323 or pak:HMPREF0675_3346 | -
Uroporphyrinogen Iii Decarboxylase | UroporphyrinogenIII + 4 H+ -> CoproporphyrinogenIII + 4 CO2 | cytosol | 4.1.1.37 | paw:PAZ_c03250 | -
Coproporphyrinogen-Iii:S-Adenosyl-L-Methionine Oxidoreductase(Decarboxylating) | 2 S-Adenosyl-L-methionine + CoproporphyrinogenIII <-> 2 L-Methionine + 2 5'-Deoxyadenosine + 2 CO2 + ProtoporphyrinogenIX | cytosol | 1.3.98.3, 1.3.99.22 | dca:Desca_1885 | -
Protoporphyrinogen Oxidase (Ppox) | 2 ProtoporphyrinogenIX + 3 O2 <-> 2 Protoporphyrin + 6 H2O | cytosol | 1.3.3.4 | pax:TIA2EST36_10160 or masz:C9I28_14880 or pac:PPA0305 | -
FCLT | Protoporphyrin + Fe2+ <-> Heme + 2 H+ | cytosol | 4.99.1.1 | pac:PPA0308 | -
Heme O Biosynthesis | H2O + Heme + Farnesyldiphosphate <-> hemeO + PPi + H+ | cytosol | 2.5.1.- | pach:PAGK_0620 | -
Magnesium-protoporphyrin IX chelatase | Mg + H2O + ATP + Protoporphyrin <-> Mg-protoporphyrin IX + ADP + Phosphate + 3 H+ | cytosol | 6.6.1.1 | pak:HMPREF0675_3858 or mka:MK0192 or mass:CR152_27465 or pac:PPA0101 or paw:PAZ_c08390 or paw:PAZ_c01080 | -
precorrin-8X methylmutase | Cobalt-precorrin 8 <-> Cobyrinate + H+ | cytosol | 5.4.1.2, 5.4.99.60 | pak:HMPREF0675_3464 | -

Subsystem: Porphyrin and chlorophyll metabolism